Cardiolipin Biosynthesis CL(16:1(9Z)/22:6(4Z,7Z,10Z,13Z,16Z,19Z)/22:5(7Z,10Z,13Z,16Z,19Z)/22:5(4Z,7Z,10Z,13Z,16Z)) (SMP0069365, PW070378)

Organism: Mus musculus
Category: Metabolic

Reactions and transport:
1. NADH + Dihydroxyacetone phosphate + Hydrogen Ion => NAD + Glycerol 3-phosphate; catalysed by Glycerol-3-phosphate dehydrogenase [NAD(+)], cytoplasmic (Gpd1)
2. Palmitoleyl-CoA + Glycerol 3-phosphate => Coenzyme A + LPA(16:1(9Z)/0:0); catalysed by Glycerol-3-phosphate acyltransferase 1, mitochondrial (Gpam)
3. Docosahexaenoyl-CoA + LPA(16:1(9Z)/0:0) => Coenzyme A + PA(16:1(9Z)/22:6(4Z,7Z,10Z,13Z,16Z,19Z)); catalysed by 1-acyl-sn-glycerol-3-phosphate acyltransferase epsilon (Agpat5)
4. Transport: PA(16:1(9Z)/22:6(4Z,7Z,10Z,13Z,16Z,19Z)) [Mitochondrial Outer Membrane] => PA(16:1(9Z)/22:6(4Z,7Z,10Z,13Z,16Z,19Z)) [Mitochondrial Inner Membrane]
5. PA(16:1(9Z)/22:6(4Z,7Z,10Z,13Z,16Z,19Z)) + Cytidine triphosphate => CDP-DG(16:1(9Z)/22:6(4Z,7Z,10Z,13Z,16Z,19Z)) + Pyrophosphate; catalysed by Phosphatidate cytidylyltransferase 2 (Cds2); EC 2.7.7.41
6. CDP-DG(16:1(9Z)/22:6(4Z,7Z,10Z,13Z,16Z,19Z)) + Glycerol 3-phosphate => PGP(16:1(9Z)/22:6(4Z,7Z,10Z,13Z,16Z,19Z)) + Cytidine monophosphate; catalysed by CDP-diacylglycerol--glycerol-3-phosphate 3-phosphatidyltransferase, mitochondrial (Pgs1); EC 2.7.8.5
7. PGP(16:1(9Z)/22:6(4Z,7Z,10Z,13Z,16Z,19Z)) + Water => PG(16:1(9Z)/22:6(4Z,7Z,10Z,13Z,16Z,19Z)) + Phosphate; catalysed by Phosphatidylglycerophosphatase and protein-tyrosine phosphatase 1 (Ptpmt1)
8. PG(16:1(9Z)/22:6(4Z,7Z,10Z,13Z,16Z,19Z)) + CDP-DG(22:5(7Z,10Z,13Z,16Z,19Z)/22:5(4Z,7Z,10Z,13Z,16Z)) => Cytidine monophosphate + CL(16:1(9Z)/22:6(4Z,7Z,10Z,13Z,16Z,19Z)/22:5(7Z,10Z,13Z,16Z,19Z)/22:5(4Z,7Z,10Z,13Z,16Z)); catalysed by Cardiolipin synthase (CMP-forming) (Crls1)

Linked pathways:
Glycolysis via Dihydroxyacetone phosphate

Proteins:
Glycerol-3-phosphate acyltransferase 1, mitochondrial (Gpam, Q61586); Phosphatidylglycerophosphatase and protein-tyrosine phosphatase 1 (Ptpmt1, Q66GT5); CDP-diacylglycerol--glycerol-3-phosphate 3-phosphatidyltransferase, mitochondrial (Pgs1, Q8BHF7); Phosphatidate cytidylyltransferase 2 (Cds2, Q99L43); 1-acyl-sn-glycerol-3-phosphate acyltransferase epsilon (Agpat5, Q9D1E8); Cardiolipin synthase (CMP-forming) (Crls1, Q80ZM8); Glycerol-3-phosphate dehydrogenase [NAD(+)], cytoplasmic (Gpd1, P13707)

Metabolites:
CDP-DG(16:1(9Z)/22:6(4Z,7Z,10Z,13Z,16Z,19Z)); CDP-DG(22:5(7Z,10Z,13Z,16Z,19Z)/22:5(4Z,7Z,10Z,13Z,16Z)); CL(16:1(9Z)/22:6(4Z,7Z,10Z,13Z,16Z,19Z)/22:5(7Z,10Z,13Z,16Z,19Z)/22:5(4Z,7Z,10Z,13Z,16Z)); Coenzyme A; Cytidine monophosphate; Cytidine triphosphate; Dihydroxyacetone phosphate; Docosahexaenoyl-CoA; Glycerol 3-phosphate; Hydrogen Ion; LPA(16:1(9Z)/0:0); NAD; NADH; PA(16:1(9Z)/22:6(4Z,7Z,10Z,13Z,16Z,19Z)); PG(16:1(9Z)/22:6(4Z,7Z,10Z,13Z,16Z,19Z)); PGP(16:1(9Z)/22:6(4Z,7Z,10Z,13Z,16Z,19Z)); Palmitoleyl-CoA; Phosphate; Pyrophosphate; Water

Summary:
Cardiolipin (CL) is an important component of the inner mitochondrial membrane where it constitutes about 20% of the total lipid composition. It is essential for the optimal function of numerous enzymes that are involved in mitochondrial energy metabolism (Wikipedia). Cardiolipin biosynthesis occurs mainly in the mitochondria, but there also exists an alternative synthesis route for CDP-diacylglycerol that takes place in the endoplasmic reticulum. This second route may supplement this pathway. All membrane-localized enzymes are coloured dark green in the image. First, dihydroxyacetone phosphate (or glycerone phosphate) from glycolysis is used by the cytosolic enzyme glycerol-3-phosphate dehydrogenase [NAD(+)] to synthesize sn-glycerol 3-phosphate. Second, the mitochondrial outer membrane enzyme glycerol-3-phosphate acyltransferase esterifies an acyl-group to the sn-1 position of sn-glycerol 3-phosphate to form 1-acyl-sn-glycerol 3-phosphate (lysophosphatidic acid or LPA). Third, the enzyme 1-acyl-sn-glycerol-3-phosphate acyltransferase converts LPA into phosphatidic acid (PA or 1,2-diacyl-sn-glycerol 3-phosphate) by esterifying an acyl-group to the sn-2 position of the glycerol backbone. PA is then transferred to the inner mitochondrial membrane to continue cardiolipin synthesis. Fourth, magnesium-dependent phosphatidate cytidylyltransferase catalyzes the conversion of PA into CDP-diacylglycerol. Fifth, CDP-diacylglycerol--glycerol-3-phosphate 3-phosphatidyltransferase synthesizes phosphatidylglycerophosphate (PGP). Sixth, phosphatidylglycerophosphatase and protein-tyrosine phosphatase dephosphorylates PGP to form phosphatidylglycerol (PG). Last, cardiolipin synthase catalyzes the synthesis of cardiolipin by transferring a phosphatidyl group from a second CDP-diacylglycerol to PG. It requires a divalent metal cation cofactor.